AGORA2 Lactobacillus paracasei subsp paracasei Lpp225: Ubiquinone and other terpenoid-quinone biosynthesis
Organism: Lactobacillus paracasei subsp paracasei Lpp225
20 reactions and 5 genes.
Reactions are grouped by the subsystem they have in other AGORA2 strains.

1. Hydroxybenzoate octaprenyltransferase, EC 2.5.1.39
   4-hydroxybenzoate + all-trans-Octaprenyl diphosphate => 3-Octaprenyl-4-hydroxybenzoate + Diphosphate  (cytoplasm)

2. Octaprenyl-hydroxybenzoate decarboxylase, EC 4.1.1.-
   3-Octaprenyl-4-hydroxybenzoate + proton => 2-Octaprenylphenol + Carbon dioxide  (cytoplasm)
   Genes: WP_003568058.1

3. 2-Octaprenylphenol hydroxylase (anaerobic)
   2-Octaprenylphenol + 2 ATP + 3 Water + Nicotinamide adenine dinucleotide => 2-Octaprenyl-6-hydroxyphenol + 2 ADP + 3 proton + Nicotinamide adenine dinucleotide - reduced + 2 hydrogenphosphate  (cytoplasm)

4. 2-octaprenyl-6-hydroxyphenol methylase, EC 2.1.1.222, 2.1.1.64
   2-Octaprenyl-6-hydroxyphenol + S-Adenosyl-L-methionine => 2-Octaprenyl-6-methoxyphenol + S-Adenosyl-L-homocysteine + proton  (cytoplasm)

5. 2-octaprenyl-6-methoxyphenol hydroxylase (anaerobic), EC 1.14.13.-
   2-Octaprenyl-6-methoxyphenol + 2 ATP + 3 Water + Nicotinamide adenine dinucleotide => 2-Octaprenyl-6-methoxy-1,4-benzoquinol + 2 ADP + 3 proton + Nicotinamide adenine dinucleotide - reduced + 2 hydrogenphosphate  (cytoplasm)

6. 2-Octaprenyl-6-methoxy-benzoquinol methylase, EC 2.1.1.201
   2-Octaprenyl-6-methoxy-1,4-benzoquinol + S-Adenosyl-L-methionine => 2-Octaprenyl-3-methyl-6-methoxy- 1,4-benzoquinol + S-Adenosyl-L-homocysteine + proton  (cytoplasm)

7. 2-Octaprenyl-3-methyl-6-methoxy-1,4-benzoquinol hydroxylase (anaerobic), EC 1.14.13.-
   2-Octaprenyl-3-methyl-6-methoxy- 1,4-benzoquinol + 2 ATP + 3 Water + Nicotinamide adenine dinucleotide => 2-Octaprenyl-3-methyl-5-hydroxy-6-methoxy-1,4-benzoquinol + 2 ADP + 3 proton + Nicotinamide adenine dinucleotide - reduced + 2 hydrogenphosphate  (cytoplasm)

8. 3-Dimethylubiquinonol 3-methyltransferase, EC 2.1.1.64
   2-Octaprenyl-3-methyl-5-hydroxy-6-methoxy-1,4-benzoquinol + S-Adenosyl-L-methionine => S-Adenosyl-L-homocysteine + proton + Ubiquinol-8  (cytoplasm)

9. S-adenosylmethione:2-demthylmenaquinone methyltransferase (menaquinone 7), reversed, EC 2.1.1.163
   S-Adenosyl-L-homocysteine + proton + Menaquinone 7 => 2-Demethylmenaquinone 7 + S-Adenosyl-L-methionine  (cytoplasm)

10. 1,4-dihydroxy-2-naphthoate polyprenyltransferase, EC 2.5.1.74
   2-Demethylmenaquinone 7 + Carbon dioxide + Nicotinamide adenine dinucleotide - reduced + Diphosphate => 1,4-Dihydroxy-2-naphthoate + all-trans-Heptaprenyl diphosphate + Nicotinamide adenine dinucleotide  (cytoplasm)

11. 1,4-dihydroxy-2-naphthoate octaprenyltransferase (EC 2.5.1.74)
   1,4-Dihydroxy-2-naphthoate + Phytyl diphosphate <=> Carbon dioxide + Demethylphylloquinone + proton + Diphosphate  (cytoplasm)
   Genes: WP_003580741.1 or WP_016388645.1 or WP_003603213.1

12. 2-heptaprenyl-1,4-naphthoquinone methyltransferase (EC 2.1.1.163), EC 2.1.1.-
   S-Adenosyl-L-methionine + Demethylphylloquinone <=> S-Adenosyl-L-homocysteine + proton + phylloquinone  (cytoplasm)
   Genes: LPP225_RS10875

13. 1,4-dihydroxy-2-naphthoate octaprenyltransferase, EC 2.5.1.74
   1,4-Dihydroxy-2-naphthoate + proton + all-trans-Octaprenyl diphosphate => 2-Demethylmenaquinol 8 + Carbon dioxide + Diphosphate  (cytoplasm)
   Genes: WP_003580741.1 or WP_016388645.1 or WP_003603213.1

14. S-adenosylmethione:2-demthylmenaquinone methyltransferase (menaquinone 8)
   2-Demethylmenaquinone 8 + S-Adenosyl-L-methionine => S-Adenosyl-L-homocysteine + proton + Menaquinone 8  (cytoplasm)
   Genes: LPP225_RS10875

15. 2 succinyl 6 hydroxy 2 4 cyclohexadiene 1 carboxylate synthase, EC 4.2.99.20, 2.2.1.9
   2-Oxoglutarate + proton + Isochorismate <=> 2-Succinyl-6-hydroxy-2,4-cyclohexadiene-1-carboxylate + Carbon dioxide + Pyruvate  (cytoplasm)

16. O-succinylbenzoate-CoA synthase, EC 4.2.1.-
   2-Succinyl-6-hydroxy-2,4-cyclohexadiene-1-carboxylate => Water + o-Succinylbenzoate  (cytoplasm)

17. o-succinylbenzoate-CoA ligase, EC 6.2.1.26
   ATP + Coenzyme A + o-Succinylbenzoate => AMP + Diphosphate + O-Succinylbenzoyl-CoA  (cytoplasm)

18. naphthoate synthase, EC 4.1.3.36
   O-Succinylbenzoyl-CoA => Coenzyme A + 1,4-Dihydroxy-2-naphthoate  (cytoplasm)

19. 4-hydroxybenzoate:pyruvate ligase, reversible
   4-hydroxybenzoate + Pyruvate <=> chorismate  (cytoplasm)

20. isochorismate synthase, EC 5.4.99.6
   chorismate <=> Isochorismate  (cytoplasm)